SRR9222396.asm1 (Gibbons-Lab/2021_microbiome_course_data): Alternate Carbon and Nitrogen source, Dipeptide Metabolism
Organism: an organism or community that the file does not name
7 reactions and 2 genes.
The model file names no subsystems; reactions are grouped by the subsystem or pathway that their identifiers have in BiGG, VMH, KEGG or MetaCyc, so a group may be only a fragment of its pathway.

reaction | equation | compartment | EC | gene rule | PMID
1 Pyrroline 2 carboxylate cyclation | 5-Amino-2-oxopentanoate <-> 1-Pyrroline-2-carboxylate + H2O + H+ | cytosol | - | none (spontaneous) | -
Beta Alaninamide amidohydrolase | Beta Alaninamide + H2O -> Beta-Alanine + Ammonium | cytosol | - | k141_140_34 or k141_204_126 | -
Beta alanine L alanine dipeptidase | Beta alanylL alanine + H2O -> D-Alanine + L-Alanine | cytosol | - | k141_204_126 | -
Beta alanine beta alanine dipeptidase | Beta alanyl beta alanine + H2O -> 2 D-Alanine | cytosol | - | k141_204_126 | -
Beta alanine L glycine dipeptidase | Beta alanylL glycine + H2O -> D-Alanine + Glycine | cytosol | - | k141_204_126 | -
Beta alanine L leucine dipeptidase | Beta alanylL leucine + H2O -> D-Alanine + L-Leucine | cytosol | - | k141_204_126 | -
Hydrolysis of glycylycine for uptake | Glycylglycine + H2O -> 2 Glycine | cytosol | - | - | -